filtered-Reactions.tbl (DriesClose/Validation-PaRMMoSaHN): phosphopantothenate biosynthesis III (archaebacteria)
Organism: an organism or community that the file does not name
3 reactions and 2 genes.

reaction | equation | compartment | EC | gene rule | PMID
rxn00905_c0: 2-dehydropantoate formaldehyde-lyase (3-methyl-2-oxobutanoate-forming) | 3-Methyl-2-oxobutanoate + Formaldehyde -> 2-Dehydropantoate | cytosol | 2.1.2.11 | BPNJPA_13015 | -
rxn00912_c0: 5,10-Methylenetetrahydrofolate:3-methyl-2-oxobutanoate hydroxymethyltransferase | H2O + 5-10-Methylenetetrahydrofolate + 3-Methyl-2-oxobutanoate <-> Tetrahydrofolate + 2-Dehydropantoate | cytosol | 2.1.2.11 | BPNJPA_13015 | -
rxn16218_c0: (R)-4-phosphopantoate:beta-alanine ligase (AMP-forming) | ATP + beta-Alanine + (2R)-2-hydroxy-3,3-dimethyl-4-(phosphonatooxy)butanoate -> 2 H+ + AMP + PPi + 4-phosphopantothenate | cytosol | 6.3.2.36 | BPNJPA_13020 | -